Reactions with no subsystem in an organism or community that the file does not name (part 2 of 4)
Subsystem of iSB1139_excel_cobra (auz107/DS_Lab), a genome-scale metabolic model of an organism or community that the file does not name. It holds 875 reactions.

- L-ornithine + NADplus → L-proline + ammonia + NADH + Hplus in the cytosol. putative ornithine cyclodeaminase__putative ornithine cyclodeaminase__putative ornithine cyclodeaminase__ornithine cyclodeaminase, no gene assigned.
- Hplus + NADH + isobutanal ⇌ NADplus + isobutanol in the cytosol. putative alcohol dehydrogenase__probable alcohol dehydrogenase, no gene assigned.
- H2O + histidinal + NADplus → Hplus + L-histidine + NADH in the cytosol. putative histidinol dehydrogenase__histidinol dehydrogenase, no gene assigned.
- Hplus + NADH + 3-methylbutanal ⇌ isoamyl_alcohol + NADplus in the cytosol. putative alcohol dehydrogenase__probable alcohol dehydrogenase, no gene assigned.
- H2O + NADplus ⇌ nicotinamide_mononucleotide + AMP in the cytosol. putative NADH pyrophosphatase, no gene assigned.
- H2O + NADplus + N2-succinyl-L-glutamate_5-semialdehyde → N2-succinylglutamate + NADH + Hplus in the cytosol. succinylglutamic semialdehyde dehydrogenase__putative aldehyde dehydrogenase__putative aldehyde dehydrogenase__putative aldehyde dehydrogenase__putative aldehyde dehydrogenase__putative aldehyde dehydrogenase__putative aldehyde dehydrogenase__aldehyde dehydrogenase family protein__putative aldehyde dehydrogenase__putative aldehyde dehydrogenase, no gene assigned.
- Hplus + NADH + 2-methylbutanal ⇌ 2-methylbutanol + NADplus in the cytosol. putative alcohol dehydrogenase__probable alcohol dehydrogenase, no gene assigned.
- 2-keto-isovalerate + coenzyme_A + NADplus → isobutyryl-CoA + CO2 + Hplus + NADH in the cytosol. Branched-chain keto acid dehydrogenase, no gene assigned.
- phenylacetaldehyde + NADH + Hplus ⇌ 2-phenylethanol + NADplus in the cytosol. putative alcohol dehydrogenase__probable alcohol dehydrogenase, no gene assigned.
- H2O + N-acetyl-4-aminobutanal + NADplus → N-acetyl-4-aminobutyrate + NADH + Hplus in the cytosol. putative aldehyde dehydrogenase, no gene assigned.
- 3-methylthiopropanal + NADH + Hplus ⇌ methionol + NADplus in the cytosol. putative alcohol dehydrogenase__probable alcohol dehydrogenase, no gene assigned.
- NADplus + 4-(phosphonooxy)-threonine → Hplus + (2S)-2-amino-3-oxo-4-phosphonooxybutanoate + NADH in the cytosol. 4-hydroxythreonine-4-phosphate dehydrogenase, no gene assigned.
- tartrate + NADplus ⇌ NADH + 2-hydroxy-3-oxosuccinate + Hplus in the cytosol. putative tartrate dehydrogenase, no gene assigned.
- H2O + NADplus + D-erythrose-4-phosphate ⇌ erythronate-4-phosphate + NADH + 2 Hplus in the cytosol. D-erythrose-4-phosphate dehydrogenase, no gene assigned.
- dihydrolipoate + NADplus ⇌ Hplus + lipoate + NADH in the cytosol. dihydrolipoamide dehydrogenase__dihydrolipoyl dehydrogenase, no gene assigned.
- NADplus + lipoate acetyltransferase N6-(dihydrolipoyl)lysine ⇌ Hplus + NADH + lipoate acetyltransferase N6-(lipoyl)lysine in the cytosol. dihydrolipoamide dehydrogenase__dihydrolipoyl dehydrogenase, no gene assigned.
- trans-Delta2-decenoyl-CoA + NADPplus ⇌ NADPH + trans-Delta2_cis-Delta4-decadienoyl-CoA + Hplus in the cytosol. "putative 2,4-dienoyl-CoA reductase", no gene assigned.
- precorrin-3A + NADH + Hplus + O2 → precorrin-3B + H2O + NADplus in the cytosol. CobG; cobalamin biosynthesis protein, no gene assigned.
- coenzyme_A + methylmalonate-semialdehyde + NADplus → CO2 + propionyl-CoA + Hplus + NADH in the cytosol. methylmalonate-semialdehyde dehydrogenase__methylmalonate-semialdehyde dehydrogenase__methylmalonate-semialdehyde dehydrogenase, no gene assigned.
- Hplus + NADPH + UDP-GlcNAc-enolpyruvate → NADPplus + UDP-N-acetylmuramate in the cytosol. UDP-N-acetylenolpyruvoylglucosamine reductase, no gene assigned.
- NADPplus + isocitrate → NADPH + alpha-ketoglutarate + CO2 + Hplus in the cytosol. isocitrate dehydrogenase [NADP]__isocitrate dehydrogenase [NADP], no gene assigned.
- NADPH + 6-phospho-2-dehydro-D-gluconate + Hplus → NADPplus + 6-phospho-D-gluconate in the cytosol. 2-ketogluconate 6-P reductase, no gene assigned.
- 3 NADPplus + H2O + NH(4)OH → 3 NADPH + nitrite + 4 Hplus in the cytosol. nitrite reductase, no gene assigned.
- mannitol + NADplus ⇌ Hplus + D-fructose + NADH in the cytosol. putative mannitol 2-dehydrogenase, no gene assigned.
- NADplus + myo-inositol ⇌ 2-keto-myo-inositol + NADH + Hplus in the cytosol. myo-inositol 2-dehydrogenase, no gene assigned.
- L-iditol + NADplus ⇌ NADH + Hplus + sorbose in the cytosol. sorbitol dehydrogenase, no gene assigned.
- D-sorbitol + NADplus ⇌ Hplus + NADH + D-fructose in the cytosol. sorbitol dehydrogenase, no gene assigned.
- Hplus + ubiquinone-8 + NADH → NADplus + ubiquinol-8 in the cytosol. NADH dehydrogenase II, no gene assigned.
- 3-hydroxy-isobutyrate + NADplus → Hplus + methylmalonate-semialdehyde + NADH in the cytosol. 3-hydroxyisobutyrate dehydrogenase, no gene assigned.
- 2_5-didehydro-D-gluconate + NADPH + Hplus ⇌ NADPplus + 2-dehydro-D-gluconate in the cytosol. "2,5-diketo-D-gluconic acid reductase B", no gene assigned.
- NADPplus + 6-phospho-D-gluconate → NADPH + D-ribulose-5-phosphate + CO2 + Hplus in the cytosol. "putative 6-phosphogluconate dehydrogenase, decarboxylating", no gene assigned.
- ethyl-2-methylacetoacetate + NADPH + Hplus ⇌ NADPplus + ethyl-(2R)-methyl-(3S)-hydroxybutanoate in the cytosol. "2,5-diketo-D-gluconic acid reductase B", no gene assigned.
- NADPplus + H2O + succinate_semialdehyde ⇌ succinate + Hplus + NADPH in the cytosol. succinate-semialdehyde dehydrogenase__succinate-semialdehyde dehydrogenase [NADP+], no gene assigned.
- dihydrolipoyltranssuccinylase_N6-(dihydrolipoyl)lysine + NADplus ⇌ dihydrolipoyltranssuccinylase_N6-(lipoyl)lysine + Hplus + NADH in the cytosol. dihydrolipoyl dehydrogenase, no gene assigned.
- glycerate + NADplus ⇌ Hplus + NADH + tartronate_semialdehyde in the cytosol. 2-hydroxy-3-oxopropionate reductase, no gene assigned.
- NADPH + p-hydroxybenzoate + Hplus + O2 → NADPplus + H2O + protocatechuate in the cytosol. p-hydroxybenzoate hydroxylase, no gene assigned.
- NADPplus + H2O → NADplus + phosphate in the cytosol. acid phosphatase, no gene assigned.
- H2O + NADplus + inosine-5'-phosphate → xanthosine-5-phosphate + Hplus + NADH in the cytosol. inosine-5'-monophosphate dehydrogenase, no gene assigned.
- choline + NADplus ⇌ Hplus + betaine_aldehyde + NADH in the cytosol. probable alcohol dehydrogenase, no gene assigned.
- 2 NADplus + H2O + GDP-D-mannose ⇌ GDP-mannuronate + 2 NADH + 2 Hplus in the cytosol. GDP-mannose 6-dehydrogenase, no gene assigned.
- GDP-mannuronate + H2O → GDP + mannuronate in the cytosol. Alginate polymerase, no gene assigned.
- acetyl-CoA + mannuronate → coenzyme_A + acetyl-mannuronate in the cytosol. Alginate acetylation complex, no gene assigned.
- 0.32 acetyl-mannuronate + 0.68 mannuronate ⇌ in the cytosol. Alginate export_DA for glycerol, no gene assigned.
- 0.19 acetyl-mannuronate + 0.81 mannuronate ⇌ in the cytosol. Alginate export_DA for fructose, no gene assigned.
- propionate + coenzyme_A + ATP → diphosphate + propionyl-CoA + AMP in the cytosol. putative acetyl-CoA synthetase__acetyl-CoA synthetase, no gene assigned.
- acrylyl-CoA + FADH2 ⇌ FAD + propionyl-CoA in the cytosol. acyl-coenzyme A dehydrogenase__putative acyl-CoA dehydrogenase, no gene assigned.
- oxaloacetate + H2O + propionyl-CoA → coenzyme_A + 2-methylcitrate in the cytosol. 2-methylcitrate synthase, no gene assigned.
- 2-methylcitrate → H2O + 2-methyl-cis-aconitate in the cytosol. methylaconitase methylaconitase, no gene assigned.
- methylisocitrate ⇌ H2O + 2-methyl-cis-aconitate in the cytosol. methylaconitase methylaconitase, no gene assigned.
- acetyl-CoA + homoserine ⇌ coenzyme_A + O-acetyl-L-homoserine in the cytosol. putative homoserine O-acetyltransferase, no gene assigned.
- O-acetyl-L-homoserine + hydrogen_sulfide → acetate + L-homocysteine in the cytosol. MetZ; O-succinylhomoserine sulfhydrylase, no gene assigned.
- S-adenosyl-L-homocysteine + H2O ⇌ adenosine + L-homocysteine in the cytosol. adenosylhomocysteinase, no gene assigned.
- H2O + adenosine → inosine + ammonia in the cytosol. putative adenosine deaminase, no gene assigned.
- inosine + H2O → hypoxanthine + D-ribose in the cytosol. Inosine hydrolase, no gene assigned.
- 5-phosphoribosyl_1-pyrophosphate + hypoxanthine → diphosphate + inosine-5'-phosphate in the cytosol. putative hypoxanthine-guanine phosphoribosyltransferase, no gene assigned.
- H2O + inosine-5'-phosphate → inosine + phosphate in the cytosol. HAD8, no gene assigned.
- GTP + L-aspartate + inosine-5'-phosphate → adenylo-succinate + GDP + phosphate in the cytosol. adenylosuccinate synthetase, no gene assigned.
- 5-phosphoribosyl_1-pyrophosphate + hypoxanthine → diphosphate + inosine-5'-phosphate in the cytosol. xanthine phosphoribosyltransferase, no gene assigned.
- hypoxanthine + H2O + NADplus → Hplus + xanthine + NADH in the cytosol. putative xanthine dehydrogenase, no gene assigned.
- NADPplus + gluconate ⇌ Hplus + NADPH + 2-dehydro-D-gluconate in the cytosol. 2-ketogluconate reductase, no gene assigned.
- H2O + NADplus + 2-hydroxy-5-carboxymethylmuconate_semialdehyde ⇌ Hplus + 5-carboxymethyl-2-hydroxymuconate + NADH in the cytosol. 5-carboxymethyl-2-hydroxymuconate semialdehyde dehydrogenase, no gene assigned.
- NADPplus + H2O + Delta3-isopentenyl-PP ⇌ NADPH + (E)-4-hydroxy-3-methylbut 2-en-1-yl diphosphate + Hplus in the cytosol. 4-hydroxy-3-methylbut-2-enyl diphosphate reductase, no gene assigned.
- 1-hydroxy-2-methyl-2-(E)-butenyl_4-diphosphate + NADPH + Hplus → NADPplus + H2O + Delta3-isopentenyl-PP in the cytosol. 4-hydroxy-3-methylbut-2-enyl diphosphate reductase, no gene assigned.
- NADPplus + 5_10-methylene-THF ⇌ 5_10-methenyl-THF + Hplus + NADPH in the cytosol. FolD; bifunctional tetrahydrofolate dehydrogenase / cyclohydrolase, no gene assigned.
- NADPH + 1-hydroxy-2-methyl-2-(E)-butenyl_4-diphosphate + Hplus → NADPplus + H2O + dimethylallyl-PP in the cytosol. 4-hydroxy-3-methylbut-2-enyl diphosphate reductase, no gene assigned.
- NADPH + Hplus + 3ooctdACP ⇌ 3hoctaACP + NADPplus in the cytosol. 3-oxoacyl-[acyl-carrier-protein] reductase (n-C18:0), no gene assigned.
- acetoacetylACP + NADPH + Hplus ⇌ NADPplus + 3haACP in the cytosol. 3-oxoacyl-[acyl-carrier-protein] reductase (n-C4:0), no gene assigned.
- 3ohexACP + NADPH + Hplus ⇌ NADPplus + 3hhexACP in the cytosol. 3-oxoacyl-[acyl-carrier-protein] reductase (n-C6:0), no gene assigned.
- NADPH + 3ooctACP + Hplus ⇌ NADPplus + 3hoctACP in the cytosol. 3-oxoacyl-[acyl-carrier-protein] reductase (n-C8:0), no gene assigned.
- NADPplus + H2O + 5-oxopentanoate ⇌ glutarate + NADPH + 2 Hplus in the cytosol. glutarate-semialdehyde:NAD+ oxidoreductase, no gene assigned.
- NADPH + Hplus + L-glutamyl-tRNAglu → NADPplus + glutamate-1-semialdehyde + tRNAglu in the cytosol. glutamyl-tRNA reductase, no gene assigned.
- glutamate-1-semialdehyde → 5-amino-levulinate in the cytosol. "glutamate-1-semialdehyde 2,1-aminomutase", no gene assigned.
- 2 5-amino-levulinate → porphobilinogen + 2 H2O in the cytosol. delta-aminolevulinic acid dehydratase__delta-aminolevulinic acid dehydratase, no gene assigned.
- H2O + 4 porphobilinogen → hydroxymethylbilane + 4 ammonia in the cytosol. porphobilinogen deaminase, no gene assigned.
- hydroxymethylbilane → uroporphyrinogen-III + H2O in the cytosol. uroporphyrinogen-III synthase, no gene assigned.
- uroporphyrinogen-III + S-adenosyl-L-methionine → S-adenosyl-L-homocysteine + precorrin-1 in the cytosol. putative uroporphyrin-III c-methyltransferase__siroheme synthase__putative uroporphyrin-III C-methyltransferase, no gene assigned.
- trans-aconitate + S-adenosyl-L-methionine ⇌ S-adenosyl-L-homocysteine + (E)-3-(methoxycarbonyl)pent-2-enedioate in the cytosol. trans-aconitate 2-methyltransferase, no gene assigned.
- uroporphyrinogen-III → coproporphyrinogen_III + 4 CO2 in the cytosol. uroporphyrinogen decarboxylase, no gene assigned.
- Hplus + NADPH + 3odecACP ⇌ 3hdecACP + NADPplus in the cytosol. 3-oxoacyl-[acyl-carrier-protein] reductase (n-C10:0), no gene assigned.
- Hplus + NADPH + 3oddecACP ⇌ NADPplus + 3hddecACP in the cytosol. 3-oxoacyl-[acyl-carrier-protein] reductase (n-C12:0), no gene assigned.
- NADPH + 3omrsACP + Hplus ⇌ NADPplus + 3hmrsACP in the cytosol. 3-oxoacyl-[acyl-carrier-protein] reductase (n-C14:0), no gene assigned.
- Hplus + NADPH + 3opalmACP ⇌ NADPplus + 3hpalmACP in the cytosol. 3-oxoacyl-[acyl-carrier-protein] reductase (n-C16:0), no gene assigned.
- 3hpalmACP → H2O + tpalm2eACP in the cytosol. 3-hydroxyacyl-[acyl-carrier-protein] dehydratase (n-C16:0)__3-hydroxyacyl-[acyl-carrier-protein] dehydratase (n-C16:0), no gene assigned.
- NADH + tpalm2eACP + Hplus → NADplus + palmACP in the cytosol. enoyl-[acyl-carrier-protein] reductase (NADH) (n-C16:0), no gene assigned.
- 2-ketoisocaproate + coenzyme_A + NADplus → isovaleryl-CoA + CO2 + Hplus + NADH in the cytosol. branched-chain alpha;-keto acid dehydrogenase, no gene assigned.
- precorrin-6x + Hplus + NADPH → NADPplus + precorrin-6y in the cytosol. precorrin-6A reductase, no gene assigned.
- precorrin-6y + 2 S-adenosyl-L-methionine → 2 S-adenosyl-L-homocysteine + precorrin-8x + CO2 in the cytosol. "precorrin-6Y C(5,15)-methyltransferase [decarboxylating]", no gene assigned.
- precorrin-8x → hydrogenobyrinate in the cytosol. precorrin-8X methylmutase, no gene assigned.
- hydrogenobyrinate + 2 H2O + 2 L-glutamine + 2 ATP → hydrogenobyrinate a c-diamide + 2 L-glutamate + 2 phosphate + 2 ADP in the cytosol. "cobyrinic acid A,C-diamide synthase", no gene assigned.
- hydrogenobyrinate a c-diamide + H2O + ATP + Co2plus → cob(II)yrinic acid a c-diamide + ADP + 2 Hplus + phosphate in the cytosol. CobN - cobalamin cobalt insertion complex, no gene assigned.
- 2 H2O + pyrroline-hydroxy-carboxylate + NADplus ⇌ L-erythro-4-hydroxy-glutamate + Hplus + NADH in the cytosol. bifunctional PutA protein, no gene assigned.
- NADPH + 3ocpalm9eACP + Hplus → NADPplus + 3hcpalm9eACP in the cytosol. 3-oxoacyl-[acyl-carrier-protein] reductase (n-C16:1), no gene assigned.
- 3hcpalm9eACP → H2O + t3c9palmeACP in the cytosol. 3-hydroxyacyl-[acyl-carrier-protein] dehydratase (n-C16:1)__3-hydroxyacyl-[acyl-carrier-protein] dehydratase (n-C16:1), no gene assigned.
- Hplus + NADH + t3c9palmeACP → hdeACP + NADplus in the cytosol. enoyl-[acyl-carrier-protein] reductase (NADH) (n-C16:1), no gene assigned.
- H2O + xanthine + NADplus → Hplus + urate + NADH in the cytosol. putative xanthine dehydrogenase, no gene assigned.
- NADPH + Hplus + 3ocvac11eACP → NADPplus + 3hcvac11eACP in the cytosol. 3-oxoacyl-[acyl-carrier-protein] reductase (n-C18:1), no gene assigned.
- 3hcvac11eACP → t3c11vaceACP + H2O in the cytosol. 3-hydroxyacyl-[acyl-carrier-protein] dehydratase (n-C18:1)__3-hydroxyacyl-[acyl-carrier-protein] dehydratase (n-C18:1), no gene assigned.
- Hplus + t3c11vaceACP + NADH → octeACP + NADplus in the cytosol. enoyl-[acyl-carrier-protein] reductase (NADH) (n-C18:1), no gene assigned.
- choline + NADplus → Hplus + betaine_aldehyde + NADH in the cytosol. putative alcohol dehydrogenase, no gene assigned.
- malonylACP + Hplus + ocACP → ACP + CO2 + 3odecACP in the cytosol. 3-oxoacyl-[acyl-carrier-protein] synthase (n-C10:0)__3-oxoacyl-[acyl-carrier-protein] synthase (n-C10:0), no gene assigned.
- malonylACP + dcaACP + Hplus → ACP + CO2 + 3oddecACP in the cytosol. 3-oxoacyl-[acyl-carrier-protein] synthase (n-C12:0)__3-oxoacyl-[acyl-carrier-protein] synthase (n-C12:0), no gene assigned.
- cis-Delta3-decenoyl-ACP + malonylACP + Hplus → ACP + CO2 + 3ocddec5eACP in the cytosol. 3-oxoacyl-[acyl-carrier-protein] synthase (n-C12:1)__3-oxoacyl-[acyl-carrier-protein] synthase (n-C12:1), no gene assigned.
- NADPH + 3ocddec5eACP + Hplus → NADPplus + 3hcddec5eACP in the cytosol. 3-oxoacyl-[acyl-carrier-protein] reductase (n-C12:1), no gene assigned.
- 3hcddec5eACP → H2O + t3c5ddeceACP in the cytosol. 3-hydroxyacyl-[acyl-carrier-protein] dehydratase (n-C12:1)__3-hydroxyacyl-[acyl-carrier-protein] dehydratase (n-C12:1), no gene assigned.
- Hplus + NADH + t3c5ddeceACP → cddec5eACP + NADplus in the cytosol. enoyl-[acyl-carrier-protein] reductase (NADH) (n-C12:1), no gene assigned.
- tetrahydrofolate + glycine + NADplus → 5_10-methylene-THF + CO2 + Hplus + ammonia + NADH in the cytosol. Gcv2; Glycine cleavage system (lumped rxn.)__Gcv1; Glycine cleavage system (lumped rxn.), no gene assigned.
- malonylACP + ddcaACP + Hplus → 3omrsACP + ACP + CO2 in the cytosol. 3-oxoacyl-[acyl-carrier-protein] synthase (n-C14:0)__3-oxoacyl-[acyl-carrier-protein] synthase (n-C14:0), no gene assigned.
- malonylACP + Hplus + cddec5eACP → ACP + 3ocmrs7eACP + CO2 in the cytosol. 3-oxoacyl-[acyl-carrier-protein] synthase (n-C14:1)__3-oxoacyl-[acyl-carrier-protein] synthase (n-C14:1), no gene assigned.
- NADPH + Hplus + 3ocmrs7eACP → 3hcmrs7eACP + NADPplus in the cytosol. 3-oxoacyl-[acyl-carrier-protein] reductase (n-C14:1), no gene assigned.
- 3hcmrs7eACP → t3c7mrseACP + H2O in the cytosol. 3-hydroxyacyl-[acyl-carrier-protein] dehydratase (n-C14:1)__3-hydroxyacyl-[acyl-carrier-protein] dehydratase (n-C14:1), no gene assigned.
- t3c7mrseACP + NADH + Hplus → tdeACP + NADplus in the cytosol. enoyl-[acyl-carrier-protein] reductase (NADH) (n-C14:1), no gene assigned.
- malonate_semialdehyde + coenzyme_A + NADplus → acetyl-CoA + CO2 + Hplus + NADH in the cytosol. malonate-semialdehyde dehydrogenase__malonate-semialdehyde dehydrogenase, no gene assigned.
- malonylACP + myristoylACP + Hplus → ACP + CO2 + 3opalmACP in the cytosol. 3-oxoacyl-[acyl-carrier-protein] synthase (n-C16:0)__3-oxoacyl-[acyl-carrier-protein] synthase (n-C16:0), no gene assigned.
- malonylACP + Hplus + tdeACP → ACP + 3ocpalm9eACP + CO2 in the cytosol. 3-oxoacyl-[acyl-carrier-protein] synthase (n-C16:1)__3-oxoacyl-[acyl-carrier-protein] synthase (n-C16:1), no gene assigned.
- malonylACP + Hplus + palmACP → ACP + 3ooctdACP + CO2 in the cytosol. 3-oxoacyl-[acyl-carrier-protein] synthase (n-C18:0)__3-oxoacyl-[acyl-carrier-protein] synthase (n-C18:0), no gene assigned.
- malonylACP + Hplus + hdeACP → ACP + 3ocvac11eACP + CO2 in the cytosol. 3-oxoacyl-[acyl-carrier-protein] synthase (n-C18:1)__3-oxoacyl-[acyl-carrier-protein] synthase (n-C18:1), no gene assigned.
- malonylACP + butACP + Hplus → ACP + CO2 + 3ohexACP in the cytosol. 3-oxoacyl-[acyl-carrier-protein] synthase (n-C6:0)__3-oxoacyl-[acyl-carrier-protein] synthase (n-C6:0), no gene assigned.
- malonylACP + hexACP + Hplus → ACP + CO2 + 3ooctACP in the cytosol. 3-oxoacyl-[acyl-carrier-protein] synthase (n-C8:0)__3-oxoacyl-[acyl-carrier-protein] synthase (n-C8:0), no gene assigned.
- pa120 + CTP + Hplus → cdpdddecg + diphosphate in the cytosol. CDP-diacylglycerol synthetase (n-C12:0), no gene assigned.
- cdpdddecg + sn-glycerol-3-phosphate → Hplus + CMP + pgp120 in the cytosol. Phosphatidylglycerol synthase (n-C12:0), no gene assigned.
- pa160 + Hplus + CTP → cdpdhdecg + diphosphate in the cytosol. CDP-diacylglycerol synthetase (n-C16:0), no gene assigned.
- sn-glycerol-3-phosphate + cdpdhdecg → Hplus + pgp160 + CMP in the cytosol. Phosphatidylglycerol synthase (n-C16:0), no gene assigned.
- Hplus + NADH + trans-Delta2-decenoyl-ACP → dcaACP + NADplus in the cytosol. enoyl-[acyl-carrier-protein] reductase (NADH) (n-C10:0), no gene assigned.
- ATP + NADplus → NADPplus + ADP in the cytosol. NAD kinase, no gene assigned.
- NADplus + NADPH → NADPplus + NADH in the cytosol. soluble pyridine nucleotide transhydrogenase__NAD(P) transhydrogenase, no gene assigned.
- NADplus + ethanol → Hplus + acetaldehyde + NADH in the cytosol. probable alcohol dehydrogenase, no gene assigned.
- tddec2eACP + NADH + Hplus → ddcaACP + NADplus in the cytosol. enoyl-[acyl-carrier-protein] reductase (NADH) (n-C12:0), no gene assigned.
- L-arogenate + NADplus → CO2 + L-tyrosine + Hplus + NADH in the cytosol. TyrAc+AroF; bifunctional protein (prephenate dehydrogenase + 3-phosphoshikimate 1-carboxyvinyltransferase), no gene assigned.
- Hplus + tmrs2eACP + NADH → NADplus + myristoylACP in the cytosol. enoyl-[acyl-carrier-protein] reductase (NADH) (n-C14:0), no gene assigned.
- prephenate + NADplus → p-hydroxyphenylpyruvate + CO2 + Hplus + NADH in the cytosol. TyrAc+AroF; bifunctional protein (prephenate dehydrogenase + 3-phosphoshikimate 1-carboxyvinyltransferase), no gene assigned.
- Hplus + toctd2eACP + NADH → NADplus + ocdcaACP in the cytosol. enoyl-[acyl-carrier-protein] reductase (NADH) (n-C18:0), no gene assigned.
- NADplus + 3hhcoa → Hplus + NADH + 3ohcoa in the cytosol. 3-hydroxyacyl-CoA dehydrogenase (3-oxohexanoyl-CoA)__3-hydroxyacyl-CoA dehydrogenase (3-oxohexanoyl-CoA), no gene assigned.
- NADH + Hplus + but2eACP → butACP + NADplus in the cytosol. enoyl-[acyl-carrier-protein] reductase (NADH) (n-C4:0), no gene assigned.
- 3hocoa + NADplus → Hplus + NADH + 3oocoa in the cytosol. 3-hydroxyacyl-CoA dehydrogenase (3-oxooctanoyl-CoA)__3-hydroxyacyl-CoA dehydrogenase (3-oxooctanoyl-CoA), no gene assigned.
- Hplus + pa161 + CTP → diphosphate + cdpdhdec9eg in the cytosol. CDP-diacylglycerol synthetase (n-C16:1), no gene assigned.
- sn-glycerol-3-phosphate + cdpdhdec9eg → Hplus + pgp161 + CMP in the cytosol. Phosphatidylglycerol synthase (n-C16:1), no gene assigned.
- H2O + pgp161 → phosphate + pg161 in the cytosol. phosphatidylglycerol phosphate phosphatase (n-C16:1), no gene assigned.
- pg161 + 2 S-adenosyl-L-methionine → 2 Hplus + 2 S-adenosyl-L-homocysteine + cpg160 in the cytosol. "cyclopropane fatty acid synthase (Phosphatidylglycerol, n-C16:0)", no gene assigned.
- Hplus + thex2eACP + NADH → hexACP + NADplus in the cytosol. enoyl-[acyl-carrier-protein] reductase (NADH) (n-C6:0), no gene assigned.
- 3hdcoa + NADplus → Hplus + 3odcoa + NADH in the cytosol. 3-hydroxyacyl-CoA dehydrogenase (3-oxodecanoyl-CoA)__3-hydroxyacyl-CoA dehydrogenase (3-oxodecanoyl-CoA), no gene assigned.
- Hplus + NADH + toct2eACP → ocACP + NADplus in the cytosol. enoyl-[acyl-carrier-protein] reductase (NADH) (n-C8:0), no gene assigned.
- 3hddcoa + NADplus → Hplus + 3oddcoa + NADH in the cytosol. 3-hydroxyacyl-CoA dehydrogenase (3-oxododecanoyl-CoA)__3-hydroxyacyl-CoA dehydrogenase (3-oxododecanoyl-CoA), no gene assigned.
- malonylACP + acetyl-CoA + Hplus → coenzyme_A + CO2 + acetoacetylACP in the cytosol. beta-ketoacyl-ACP synthase (2), no gene assigned.
- 2 acetyl-CoA ⇌ coenzyme_A + acetoacetyl-CoA in the cytosol. PhbA; acetyl-CoA C-acetyltransferase / beta-ketothiolase__putative thiolase__putative acetyl-CoA acetyltransferase__putative acetyl-CoA acetyltransferase__putative thiolase__putative acetyl CoA acetyltransferase, no gene assigned.
- succinyl-CoA + acetoacetate ⇌ succinate + acetoacetyl-CoA in the cytosol. succinyl-CoA:acetoacetate-CoA transferase, no gene assigned.
- succinate + cystathionine → O-succinyl-L-homoserine + L-cysteine in the cytosol. putative cystathionine gamma-synthase, no gene assigned.
- L-cysteine + ATP + L-glutamate → L-gamma-glutamylcysteine + phosphate + ADP in the cytosol. glutamate--cysteine ligase, no gene assigned.
- O-succinyl-L-homoserine + H2O → succinate + 2-oxobutanoate + ammonia in the cytosol. putative cystathionine gamma-synthase, no gene assigned.
- succinate + ATP + coenzyme_A ⇌ succinyl-CoA + ADP + phosphate in the cytosol. succinyl-CoA synthetase, no gene assigned.
- succinyl-CoA + L-arginine → coenzyme_A + N2-succinyl-L-arginine in the cytosol. arginine-N-succinyltransferase, no gene assigned.
- N2-succinyl-L-arginine + 2 H2O → CO2 + 2 ammonia + N2-succinyl-L-ornithine in the cytosol. succinylarginine dihydrolase, no gene assigned.
- alpha-ketoglutarate + N2-succinyl-L-ornithine ⇌ N2-succinyl-L-glutamate_5-semialdehyde + L-glutamate in the cytosol. acetylornithine/succinyldiaminopimelate aminotransferase__acetylornithine aminotransferase, no gene assigned.
- ATP + L-glutamate → L-glutamate-5-phosphate + ADP in the cytosol. glutamate 5-kinase, no gene assigned.
- N-succinyl-L L-2 6-diaminopimelate + alpha-ketoglutarate ⇌ N-succinyl-2-amino-6-ketopimelate + L-glutamate in the cytosol. N-succinyldiaminopimelate-aminotransferase N-succinyldiaminopimelate-aminotransferase, no gene assigned.
- alpha-ketoglutarate + N-acetyl-L-ornithine ⇌ N-acetyl-L-glutamate_5-semialdehyde + L-glutamate in the cytosol. acetylornithine/succinyldiaminopimelate aminotransferase__acetylornithine aminotransferase, no gene assigned.
- 3-sulfinoalanine + alpha-ketoglutarate ⇌ L-glutamate + 3-sulfinyl-pyruvate in the cytosol. aspartate aminotransferase__aspartate aminotransferase__aspartate aminotransferase, no gene assigned.
- L-aspartate + alpha-ketoglutarate ⇌ oxaloacetate + L-glutamate in the cytosol. aspartate aminotransferase__aspartate aminotransferase__aspartate aminotransferase__putative aspartate aminotransferase__aminotransferase, no gene assigned.
- ATP + L-glutamate + tRNAglu → diphosphate + AMP + L-glutamyl-tRNAglu in the cytosol. putative glutamyl-tRNA synthetase, no gene assigned.
- 7_8-dihydropteroate + ATP + L-glutamate → 7_8-dihydrofolate + ADP + phosphate in the cytosol. dihydrofolate:folylpolyglutamate synthetase; dihydrofolate synthetase, no gene assigned.
- alpha-ketoglutarate + L-isoleucine ⇌ L-glutamate + 2-keto-3-methyl-valerate in the cytosol. putative branched-chain-amino-acid aminotransferase, no gene assigned.
- L-leucine + alpha-ketoglutarate ⇌ L-glutamate + 2-ketoisocaproate in the cytosol. putative branched-chain-amino-acid aminotransferase, no gene assigned.
- L-valine + alpha-ketoglutarate ⇌ 2-keto-isovalerate + L-glutamate in the cytosol. putative branched-chain-amino-acid aminotransferase, no gene assigned.
- alpha-ketoglutarate + 3-phospho-serine ⇌ 3-phospho-hydroxypyruvate + L-glutamate in the cytosol. phosphoserine aminotransferase, no gene assigned.
- 2-oxo-3-hydroxy-4-phosphobutanoate + L-glutamate ⇌ alpha-ketoglutarate + 4-(phosphonooxy)-threonine in the cytosol. phosphoserine aminotransferase, no gene assigned.
- alpha-ketoglutarate + O2 + gamma-butyrobetaine → succinate + L-carnitine + CO2 in the cytosol. putative gamma-butyrobetaine dioxygenase, no gene assigned.
- dihydrolipoyltranssuccinylase_N6-(lipoyl)lysine + alpha-ketoglutarate → CO2 + dihydrolipoyltranssuccinylase_N6-(S-succinyldihydrolipoyl)lysine in the cytosol. 2-oxoglutarate dehydrogenase E1 component, no gene assigned.
- succinyl-CoA + dihydrolipoyltranssuccinylase_N6-(dihydrolipoyl)lysine ⇌ coenzyme_A + dihydrolipoyltranssuccinylase_N6-(S-succinyldihydrolipoyl)lysine in the cytosol. dihydrolipoyllysine-residue succinyltransferase component of 2- oxoglutarate dehydrogenase complex, no gene assigned.
- succinyl-CoA + L-ornithine ⇌ coenzyme_A + N2-succinyl-L-ornithine in the cytosol. arginine N-succinyltransferase, no gene assigned.
- coenzyme_A + ATP + acetoacetate → diphosphate + acetoacetyl-CoA + AMP in the cytosol. putative acetoacetyl-coenzyme A synthetase, no gene assigned.
- coenzyme_A + acetoacetyl-CoA → 2 acetyl-CoA in the cytosol. 3-ketoacyl-CoA thiolase__3-ketoacyl-CoA thiolase, no gene assigned.
- butyryl-CoA + acetate ⇌ butyrate + acetyl-CoA in the cytosol. acetate CoA-transferase, no gene assigned.
- acetyl-CoA + D-glucosamine_1-phosphate → coenzyme_A + N-acetyl-glucosamine-1-phosphate in the cytosol. bifunctional GlmU protein [includes: UDP-N-acetylglucosamine pyrophosphorylase; glucosamine-1-phosphate N-acetyltransferase], no gene assigned.
- UTP + N-acetyl-glucosamine-1-phosphate → UDP-N-acetyl-D-glucosamine + diphosphate in the cytosol. N-acetylglucosamine-1-phosphate uridyltransferase, no gene assigned.
- UDP-N-acetyl-D-glucosamine ⇌ UDP-N-acetyl-D-mannosamine in the cytosol. UDP-N-acetylglucosamine2-epimerase, no gene assigned.
- 3hmrsACP + UDP-N-acetyl-D-glucosamine → UDP-3-O-(3-hydroxymyristoyl)-N-acetylglucosamine + ACP in the cytosol. acyl-[acyl-carrier-protein]--UDP-N-acetylglucosamine O-acyltransferase, no gene assigned.
- H2O + UDP-3-O-(3-hydroxymyristoyl)-N-acetylglucosamine ⇌ UDP-3-O-(3-hydroxymyristoyl)glucosamine + acetate in the cytosol. LpxC; UDP-3-O-[3-hydroxymyristoyl] N-acetylglucosamine deacetylase, no gene assigned.
- ATP + acetate ⇌ ADP + acetylphosphate in the cytosol. acetate kinase B, no gene assigned.
- acetyl-CoA + phosphate ⇌ acetylphosphate + coenzyme_A in the cytosol. phosphate acetyltransferase, no gene assigned.
- acetyl-CoA + lipoate acetyltransferase N6-(dihydrolipoyl)lysine ⇌ lipoate acetyltransferase N6-(S-acetyldihydrolipoyl)lysine + coenzyme_A in the cytosol. dihydrolipoyllysine-residue acetyltransferase component of pyruvate dehydrogenase complex, no gene assigned.
- 3ohcoa + coenzyme_A → butyryl-CoA + acetyl-CoA in the cytosol. 3-ketoacyl-CoA thiolase__3-ketoacyl-CoA thiolase, no gene assigned.
- oxaloacetate + acetyl-CoA + H2O → coenzyme_A + citrate in the cytosol. citrate synthase, no gene assigned.
- citrate ⇌ H2O + cis-aconitate in the cytosol. aconitate hydratase__aconitate hydrase B__aconitate hydratase 1, no gene assigned.
- H2O + cis-aconitate ⇌ isocitrate in the cytosol. aconitate hydratase__aconitate hydrase B__aconitate hydratase 1, no gene assigned.
- isocitrate → glyoxylate + succinate in the cytosol. isocitrate lyase, no gene assigned.
- 2 glyoxylate → tartronate_semialdehyde + CO2 in the cytosol. glyoxylate carboligase, no gene assigned.
- hydroxypyruvate ⇌ tartronate_semialdehyde in the cytosol. hydroxypyruvate isomerase, no gene assigned.
- citrate → oxaloacetate + acetate in the cytosol. putative citrate lyase beta subunit, no gene assigned.
- oxaloacetate → pyruvate + CO2 in the cytosol. oxaloacetate decarboxylase alpha chain, no gene assigned.
- 2 pyruvate → CO2 + 2-acetolactate in the cytosol. acetolactate synthase isozyme__putative acetolactate synthase large subunit__putative acetohydroxyacid synthase, no gene assigned.
- 2-acetolactate → CO2 + diacetyl in the cytosol. Spontaneous: 2-acetolactate to diacetyl, no gene assigned.
- 2-oxobutanoate + pyruvate → CO2 + 2-aceto-2-hydroxy-butyrate in the cytosol. acetolactate synthase isozyme__putative acetohydroxyacid synthase__putative acetolactate synthase large subunit, no gene assigned.
- pyruvate + H2O + ATP → phosphoenolpyruvate + phosphate + AMP in the cytosol. putative phosphoenolpyruvate synthase, no gene assigned.
- ADP + phosphoenolpyruvate → pyruvate + ATP in the cytosol. pyruvate kinase__pyruvate kinase, no gene assigned.
- lipoate acetyltransferase N6-(lipoyl)lysine + pyruvate → lipoate acetyltransferase N6-(S-acetyldihydrolipoyl)lysine + CO2 in the cytosol. pyruvate dehydrogenase E1 component__pyruvate dehydrogenase E1 component__pyruvate dehydrogenase E1 component, no gene assigned.
- pyruvate + H2O + 2 an oxidized cytochrome c → CO2 + acetate + 2 a reduced cytochrome c + 2 Hplus in the cytosol. pyruvate dehydrogenase [cytochrome], no gene assigned.
- malonylACP + Hplus → CO2 + acetylACP in the cytosol. Malonyl-ACP decarboxylase, no gene assigned.
- malonate + Hplus → CO2 + acetate in the cytosol. Malonate decarboxylase, no gene assigned.
- acetyl-CoA + glutaconate ⇌ glutaconyl-CoA + acetate in the cytosol. glutaconate CoA-transferase subunit B, no gene assigned.
- (R)-2-hydroxyglutarate + acetyl-CoA ⇌ acetate + (R)-2-hydroxyglutaryl-CoA in the cytosol. glutaconate CoA-transferase subunit B, no gene assigned.
- CTP + Hplus + pa180 → cdpdodecg + diphosphate in the cytosol. CDP-diacylglycerol synthetase (n-C18:0), no gene assigned.
- cdpdodecg + sn-glycerol-3-phosphate → Hplus + CMP + pgp180 in the cytosol. Phosphatidylglycerol synthase (n-C18:0), no gene assigned.
- Hplus + pa181 + CTP → diphosphate + cdpdodec11eg in the cytosol. CDP-diacylglycerol synthetase (n-C18:1), no gene assigned.
- sn-glycerol-3-phosphate + cdpdodec11eg → Hplus + CMP + pgp181 in the cytosol. Phosphatidylglycerol synthase (n-C18:1), no gene assigned.
- Hplus + dihydro-monapterin + NADPH → NADPplus + tetrahydromonapterin in the cytosol. FolM; dihydromonapterin reductase, no gene assigned.
- Hplus + (2S)-2-amino-3-oxo-4-phosphonooxybutanoate → 1-amino-propan-2-one-3-phosphate + CO2 in the cytosol. Spontaneous: 2-amino-3-oxo-4-phosphonooxybutanoate decarboxylation, no gene assigned.
- 2-methyl-3-hydroxybutyryl-CoA + NADplus ⇌ Hplus + 2-methylacetoacetyl-CoA + NADH in the cytosol. 3-hydroxyacyl-CoA dehydrogenase (2-Methylacetoacetyl-CoA), no gene assigned.
- FAD + Hplus + glutaryl-CoA → crotonyl-CoA + FADH2 + CO2 in the cytosol. Glutaryl-CoA dehydrogenase, no gene assigned.
- 3-hydroxybutyryl-CoA ⇌ crotonyl-CoA + H2O in the cytosol. putative enoyl-CoA hydratase__putative phenylacetic acid degradation enoyl-CoA hydratase__putative enoyl-CoA hydratase, no gene assigned.
- L-lysine + Hplus → CO2 + cadaverine in the cytosol. lysine decarboxylase, no gene assigned.
- NADplus + a reduced rubredoxin ⇌ Hplus + an oxidized rubredoxin + NADH in the cytosol. Rubredoxin-NAD reductase reversible, no gene assigned.
- Hplus + 2-oxoarginine → 4-guanidinobutanal + CO2 in the cytosol. Oxoarginine decarboxylase, no gene assigned.
- 4-guanidinobutanal + H2O + NADplus → 4-guanidinobutanoate + 2 Hplus + NADH in the cytosol. 4-guanidinobutyraldehyde dehydrogenase, no gene assigned.